AGORA2 Blautia torques ERR1022357: Cholesterol metabolism
Organism: Blautia torques ERR1022357
4 reactions and 3 genes.

- Dimethylallyl diphosphate + Isopentenyl diphosphate → Geranyl diphosphate + Diphosphate in the cytosol. Dimethylallyltranstransferase (EC 2.5.1.1), encoded by ERR1022357.contigs.RAST.CDS.1646 and unknown genes.
- Geranyl diphosphate + Isopentenyl diphosphate → Farnesyl diphosphate + Diphosphate in the cytosol. Geranyltranstransferase (EC 2.5.1.10), encoded by ERR1022357.contigs.RAST.CDS.1646 and unknown genes.
- Farnesyl diphosphate + Isopentenyl diphosphate → 2-trans,6-trans,10-trans-geranylgeranyl diphosphate(3-) + Diphosphate in the cytosol. Farnesyltranstransferase (EC 2.5.1.29), encoded by ERR1022357.contigs.RAST.CDS.1130.
- Farnesyl diphosphate + Isopentenyl diphosphate → Diphosphate + trans,trans,cis-Geranylgeranyl diphosphate in the cytosol. Farnesyltranstransferase (Trans, Trans, Cis-Geranylgeranyl Diphosphate-Generating) (EC 2.5.1.-), encoded by ERR1022357.contigs.RAST.CDS.606.